Cardiolipin Biosynthesis CL(12:0/14:1(9Z)/20:0/22:1(9Z)) (SMP0005955, PW006753)

Organism: Saccharomyces cerevisiae
Category: Metabolite Pathway / Metabolic

Summary
The biosynthesis of cardiolipin (CL) begins in the endoplasmic reticulum. Glycerone phosphate interacts with an NADPH resulting in the release of NADP and glycerol 3-phosphate. Glycerol 3-phosphate reacts with glycerol-3-phosphate O-acyltransferase resulting in the release of 1-acyl-sn-glycerol 3-phosphate (lysophosphatidic acid or LysoPA). The resulting compound reacts with an acyl-CoA via lysophosphatidate acyltransferase, resulting in the release of a phosphatidic acid (PA or 1,2-diacyl-sn-glycerol 3-phosphate). Phosphatidic acid is transported to the mitochondrial outer membrane. Once in, it gets transported into the mitochondrial inner membrane. The phosphatidic acid reacts with cytidine triphosphate through a phosphatidate cytidyltransferase resulting in the release of a CDP-diacylglycerol (CDP-DG). The resulting compound reacts with a glycerol 3-phosphate through a CDP-diacylglycerol-glycerol-3-phosphate 3-phosphatidyltransferase resulting in the release of cytidine monophosphate and phosphatidylglycerophosphate (PGP). PGP reacts with phosphatidylglycerophosphatase GEP4 resulting in the release of phosphatidylglycerol (PG). PG reacts with a CDP-DG through a cardiolipin synthase resulting in the release of CL and cytidine monophosphate. Cardiolipin remodelling begins with the removal of an acyl chain to form 1-monolysocardiolipin (1-MLCL) via the lipase Cld1p. This is followed by the enzyme Taz1p transferring an acyl chain from a phospholipid (e.g. phosphatidylcholine) to reform cardiolipin.

Proteins
Glycerol-3-phosphate O-acyltransferase 2 (GPT2, P36148); Glycerol-3-phosphate O-acyltransferase 1 (SCT1, P32784); acyl-CoA:lyso-phospholipid acyltransferase (ALE1, Q08548); Probable 1-acyl-sn-glycerol-3-phosphate acyltransferase (SLC1, P33333); Lipase 4 (TGL4, P36165); Lysophosphatidic acid:oleoyl-CoA acyltransferase 1 (LOA1, Q06508); Lipase 5 (TGL5, Q12043); CDP-diacylglycerol--glycerol-3-phosphate 3-phosphatidyltransferase (PGS1, P25578); Phosphatidate cytidylyltransferase, mitochondrial (TAM41, P53230); Phosphatidylglycerophosphatase GEP4, mitochondrial (GEP4, P38812); Protein UPS1, mitochondrial (UPS1, Q05776); Mitochondrial distribution and morphology protein 34 (MDM34, P53083); Phosphatidate cytidylyltransferase (CDS1, P38221); Mitochondrial distribution and morphology protein 35 (MDM35, O60200); Maintenance of mitochondrial morphology protein 1 (MMM1, P41800); Mitochondrial distribution and morphology protein 10 (MDM10, P18409); Mitochondrial distribution and morphology protein 12 (MDM12, Q92328); Cardiolipin synthase (CMP-forming) (CRD1, Q07560); lipase Cldp1 (CENPK1137D_3078, N1P9W4); transacylase Taz1p (CENPK1137D_1833, N1NWI7)

Metabolites
(2E)-Hexadecenoyl-CoA; 1-MLCL(0:0/12:0/14:1(9Z)/20:0); 1-palmitoylglycerol 3-phosphate; 2-MLCL(12:0/14:1(9Z)/20:0/0:0); CDP-DG(12:0/14:1(9Z)); CDP-DG(20:0/22:1(9Z)); CL(12:0/14:1(9Z)/20:0/22:1(9Z)); Coenzyme A; Cytidine monophosphate; Cytidine triphosphate; Glycerol 3-phosphate; Glycerone phosphate; Hydrogen Ion; NADP; NADPH; PA(12:0/14:1(9Z)); PG(16:0/16:0); PGP(16:0/16:0); Palmityl-CoA; Phosphate; Pyrophosphate; Water

Steps
1. Hydrogen Ion + Glycerone phosphate + NADPH => NADP + Glycerol 3-phosphate
2. (2E)-Hexadecenoyl-CoA + Glycerol 3-phosphate => Coenzyme A + 1-palmitoylglycerol 3-phosphate; enzyme: Glycerol-3-phosphate O-acyltransferase (GPT2, SCT1)
3. Palmityl-CoA + 1-palmitoylglycerol 3-phosphate => Coenzyme A + PA(12:0/14:1(9Z)); enzyme: oleoyl-CoA: lysophosphatidate acyltransferase (LOA1, ALE1, TGL4, SLC1, TGL5)
4. Transport: PA(12:0/14:1(9Z)) [Mitochondrial Outer Membrane] => PA(12:0/14:1(9Z)) [Inner Membrane]; transporter: Ups1/Mdm35p heterodimer (UPS1, MDM35)
5. Transport: PA(12:0/14:1(9Z)) [Endoplasmic Reticulum] => PA(12:0/14:1(9Z)) [Mitochondrial Outer Membrane]; transporter: ERMES COMPLEX (MMM1, MDM12, MDM10, MDM34)
6. PA(12:0/14:1(9Z)) + Cytidine triphosphate + Hydrogen Ion => CDP-DG(12:0/14:1(9Z)) + Pyrophosphate; enzyme: Phosphatidate cytidylyltransferase (CDS1, TAM41); EC 2.7.7.41
7. CDP-DG(12:0/14:1(9Z)) + Glycerol 3-phosphate => Cytidine monophosphate + PGP(16:0/16:0) + Hydrogen Ion; enzyme: CDP-diacylglycerol--glycerol-3-phosphate 3-phosphatidyltransferase (PGS1); EC 2.7.8.5
8. Water + PGP(16:0/16:0) => PG(16:0/16:0) + Phosphate; enzyme: Phosphatidylglycerophosphatase GEP4, mitochondrial (GEP4); EC 3.1.3.27
9. PG(16:0/16:0) + CDP-DG(20:0/22:1(9Z)) => Cytidine monophosphate + CL(12:0/14:1(9Z)/20:0/22:1(9Z)) + Hydrogen Ion; enzyme: Cardiolipin synthase (CMP-forming) (CRD1); EC 2.7.8.41
10. CL(12:0/14:1(9Z)/20:0/22:1(9Z)) => CL(12:0/14:1(9Z)/20:0/22:1(9Z)) (the change is not specified)
11. CL(12:0/14:1(9Z)/20:0/22:1(9Z)) => 1-MLCL(0:0/12:0/14:1(9Z)/20:0); enzyme: lipase Cldp1 (CENPK1137D_3078)
12. 1-MLCL(0:0/12:0/14:1(9Z)/20:0) => 2-MLCL(12:0/14:1(9Z)/20:0/0:0)
13. 2-MLCL(12:0/14:1(9Z)/20:0/0:0) => 2-MLCL(12:0/14:1(9Z)/20:0/0:0) (the change is not specified)
14. 2-MLCL(12:0/14:1(9Z)/20:0/0:0) => CL(12:0/14:1(9Z)/20:0/22:1(9Z)); enzyme: transacylase Taz1p (CENPK1137D_1833)

References
PMID 8196651, PMID 7961476, PMID 15210723, PMID 7476212, PMID 8789261, PMID 9169874, PMID 11544256, PMID 8196765, PMID 24374639, PMID 7608137, PMID 1332308, PMID 8972579, PMID 8203164